Organism: Saccharomyces cerevisiae
Category: Metabolite Pathway / Metabolic

Description
The biosynthesis of cardiolipin (CL) begins in the endoplasmic reticulum. Glycerone phosphate interacts with an NADPH resulting in the release of NADP and glycerol 3-phosphate. Glycerol 3-phosphate reacts with glycerol-3-phosphate O-acyltransferase resulting in the release of 1-acyl-sn-glycerol 3-phosphate (lysophosphatidic acid or LysoPA). The resulting compound reacts with an acyl-CoA via lysophosphatidate acyltransferase, resulting in the release of a phosphatidic acid (PA or 1,2-diacyl-sn-glycerol 3-phosphate). Phosphatidic acid is transported to the mitochondrial outer membrane. Once in, it gets transported into the mitochondrial inner membrane. The phosphatidic acid reacts with cytidine triphosphate through a phosphatidate cytidyltransferase resulting in the release of a CDP-diacylglycerol (CDP-DG). The resulting compound reacts with a glycerol 3-phosphate through a CDP-diacylglycerol-glycerol-3-phosphate 3-phosphatidyltransferase resulting in the release of cytidine monophosphate and phosphatidylglycerophosphate (PGP). PGP reacts with phosphatidylglycerophosphatase GEP4 resulting in the release of phosphatidylglycerol (PG). PG reacts with a CDP-DG through a cardiolipin synthase resulting in the release of CL and cytidine monophosphate. Cardiolipin remodelling begins with the removal of an acyl chain to form 1-monolysocardiolipin (1-MLCL) via the lipase Cld1p. This is followed by the enzyme Taz1p transferring an acyl chain from a phospholipid (e.g. phosphatidylcholine) to reform cardiolipin.

Reactions
1. Hydrogen Ion + Glycerone phosphate + NADPH => NADP + Glycerol 3-phosphate
2. (2E)-Hexadecenoyl-CoA + Glycerol 3-phosphate => Coenzyme A + 1-palmitoylglycerol 3-phosphate; catalyst: Glycerol-3-phosphate O-acyltransferase (GPT2, SCT1)
3. Palmityl-CoA + 1-palmitoylglycerol 3-phosphate => Coenzyme A + PA(10:0/18:1(9Z)); catalyst: oleoyl-CoA: lysophosphatidate acyltransferase (LOA1, ALE1, TGL4, SLC1, TGL5)
4. Transport: PA(10:0/18:1(9Z)) [Mitochondrial Outer Membrane] => PA(10:0/18:1(9Z)) [Inner Membrane]; transporter: Ups1/Mdm35p heterodimer (UPS1, MDM35)
5. Transport: PA(10:0/18:1(9Z)) [Endoplasmic Reticulum] => PA(10:0/18:1(9Z)) [Mitochondrial Outer Membrane]; transporter: ERMES COMPLEX (MMM1, MDM12, MDM10, MDM34)
6. Cytidine triphosphate + Hydrogen Ion + PA(10:0/18:1(9Z)) => CDP-DG(10:0/18:1(9Z)) + Pyrophosphate; catalyst: Phosphatidate cytidylyltransferase (CDS1, TAM41); EC 2.7.7.41
7. CDP-DG(10:0/18:1(9Z)) + Glycerol 3-phosphate => Cytidine monophosphate + PGP(16:0/16:0) + Hydrogen Ion; catalyst: CDP-diacylglycerol--glycerol-3-phosphate 3-phosphatidyltransferase (PGS1); EC 2.7.8.5
8. Water + PGP(16:0/16:0) => PG(16:0/16:0) + Phosphate; catalyst: Phosphatidylglycerophosphatase GEP4, mitochondrial (GEP4); EC 3.1.3.27
9. PG(16:0/16:0) + CDP-DG(18:1(9Z)/24:1(9Z)) => Cytidine monophosphate + Hydrogen Ion + CL(10:0/18:1(9Z)/18:1(9Z)/24:1(9Z)); catalyst: Cardiolipin synthase (CMP-forming) (CRD1); EC 2.7.8.41
10. CL(10:0/18:1(9Z)/18:1(9Z)/24:1(9Z)) => CL(10:0/18:1(9Z)/18:1(9Z)/24:1(9Z)) (the change is not specified)
11. CL(10:0/18:1(9Z)/18:1(9Z)/24:1(9Z)) => 1-MLCL(0:0/10:0/18:1(9Z)/18:1(9Z)); catalyst: lipase Cldp1 (CENPK1137D_3078)
12. 1-MLCL(0:0/10:0/18:1(9Z)/18:1(9Z)) => 2-MLCL(10:0/18:1(9Z)/18:1(9Z)/0:0)
13. 2-MLCL(10:0/18:1(9Z)/18:1(9Z)/0:0) => 2-MLCL(10:0/18:1(9Z)/18:1(9Z)/0:0) (the change is not specified)
14. 2-MLCL(10:0/18:1(9Z)/18:1(9Z)/0:0) => CL(10:0/18:1(9Z)/18:1(9Z)/24:1(9Z)); catalyst: transacylase Taz1p (CENPK1137D_1833)

Proteins
Glycerol-3-phosphate O-acyltransferase 2 (GPT2, P36148); Glycerol-3-phosphate O-acyltransferase 1 (SCT1, P32784); acyl-CoA:lyso-phospholipid acyltransferase (ALE1, Q08548); Probable 1-acyl-sn-glycerol-3-phosphate acyltransferase (SLC1, P33333); Lipase 4 (TGL4, P36165); Lysophosphatidic acid:oleoyl-CoA acyltransferase 1 (LOA1, Q06508); Lipase 5 (TGL5, Q12043); CDP-diacylglycerol--glycerol-3-phosphate 3-phosphatidyltransferase (PGS1, P25578); Phosphatidate cytidylyltransferase, mitochondrial (TAM41, P53230); Phosphatidylglycerophosphatase GEP4, mitochondrial (GEP4, P38812); Protein UPS1, mitochondrial (UPS1, Q05776); Mitochondrial distribution and morphology protein 34 (MDM34, P53083); Phosphatidate cytidylyltransferase (CDS1, P38221); Mitochondrial distribution and morphology protein 35 (MDM35, O60200); Maintenance of mitochondrial morphology protein 1 (MMM1, P41800); Mitochondrial distribution and morphology protein 10 (MDM10, P18409); Mitochondrial distribution and morphology protein 12 (MDM12, Q92328); Cardiolipin synthase (CMP-forming) (CRD1, Q07560); lipase Cldp1 (CENPK1137D_3078, N1P9W4); transacylase Taz1p (CENPK1137D_1833, N1NWI7)

Metabolites
(2E)-Hexadecenoyl-CoA; 1-MLCL(0:0/10:0/18:1(9Z)/18:1(9Z)); 1-palmitoylglycerol 3-phosphate; 2-MLCL(10:0/18:1(9Z)/18:1(9Z)/0:0); CDP-DG(10:0/18:1(9Z)); CDP-DG(18:1(9Z)/24:1(9Z)); CL(10:0/18:1(9Z)/18:1(9Z)/24:1(9Z)); Coenzyme A; Cytidine monophosphate; Cytidine triphosphate; Glycerol 3-phosphate; Glycerone phosphate; Hydrogen Ion; NADP; NADPH; PA(10:0/18:1(9Z)); PG(16:0/16:0); PGP(16:0/16:0); Palmityl-CoA; Phosphate; Pyrophosphate; Water

References
PMID 8196651, PMID 7961476, PMID 15210723, PMID 7476212, PMID 8789261, PMID 9169874, PMID 11544256, PMID 8196765, PMID 24374639, PMID 7608137, PMID 1332308, PMID 8972579, PMID 8203164

Pathway: Cardiolipin Biosynthesis CL(10:0/18:1(9Z)/18:1(9Z)/24:1(9Z)) (SMP0004976, PW005774)